One subsystem of Path2Models BMID000000140955, a genome-scale metabolic model of Leptotrichia buccalis (strain ATCC 14201 / DSM 1135 / JCM 12969 / NCTC 10249): 2 reactions and 2 genes.
The model assigns no subsystems; reactions are grouped by the KEGG pathway of their KEGG reaction, so a group may be only a fragment of its pathway. Arrows are two-way because the pipeline did not curate directions.

1. Phosphonoacetate phosphonohydrolase, EC 3.11.1.2
   H2O + hydrogen phosphonatoacetate(2-) <-> H(+) + acetate + phosphate  (intracellular)
   Genes: Lebu_1544

2. acetyl-CoA:demethylphosphinothricin N-acetyltransferase, EC 2.3.1.-
   H(+) + CoA + N-acetyl demethylphosphinothricin <-> acetyl-CoA(4-) + demethyl-phosphinothricin  (intracellular)
   Genes: Lebu_0299

Subsystem: Phosphonate and phosphinate metabolism